A KEGG organism pathway
Organism: Pseudomonas viciae (Prokaryotes > Bacteria > other Gammaproteobacteria > Pseudomonas) (part 2 of 11)
Derived from the reference map by orthology, which does not show that the pathway is active here.

Reaction sequence 5
3. 5'-Phosphoribosylglycinamide <=> 5'-Phosphoribosyl-N-formylglycinamide. 10-Formyltetrahydrofolate + 5'-Phosphoribosylglycinamide <=> Tetrahydrofolate + 5'-Phosphoribosyl-N-formylglycinamide (R04325, EC 2.1.2.2). Catalysed by phosphoribosylglycinamide formyltransferase 1: EPZ47_22535. Alternatively: Formate + ATP + 5'-Phosphoribosylglycinamide <=> ADP + Orthophosphate + 5'-Phosphoribosyl-N-formylglycinamide (R06974, EC 6.3.1.21). Catalysed by phosphoribosylglycinamide formyltransferase 2: EPZ47_24040.
4. 5'-Phosphoribosyl-N-formylglycinamide <=> 2-(Formamido)-N1-(5'-phosphoribosyl)acetamidine. ATP + 5'-Phosphoribosyl-N-formylglycinamide + L-Glutamine + H2O <=> ADP + Orthophosphate + 2-(Formamido)-N1-(5'-phosphoribosyl)acetamidine + L-Glutamate (R04463, EC 6.3.5.3). Catalysed by phosphoribosylformylglycinamidine synthase: EPZ47_24100.
5. 2-(Formamido)-N1-(5'-phosphoribosyl)acetamidine <=> Aminoimidazole ribotide. ATP + 2-(Formamido)-N1-(5'-phosphoribosyl)acetamidine <=> ADP + Orthophosphate + Aminoimidazole ribotide (R04208, EC 6.3.3.1). Catalysed by phosphoribosylformylglycinamidine cyclo-ligase: EPZ47_22530.
6. Aminoimidazole ribotide <=> 5-Carboxyamino-1-(5-phospho-D-ribosyl)imidazole. ATP + Aminoimidazole ribotide + HCO3- <=> ADP + Orthophosphate + 5-Carboxyamino-1-(5-phospho-D-ribosyl)imidazole (R07404, EC 6.3.4.18). Catalysed by 5-(carboxyamino)imidazole ribonucleotide synthase: EPZ47_29485.
7. 5-Carboxyamino-1-(5-phospho-D-ribosyl)imidazole <=> 1-(5-Phospho-D-ribosyl)-5-amino-4-imidazolecarboxylate (R07405, EC 5.4.99.18). Catalysed by 5-(carboxyamino)imidazole ribonucleotide mutase: purE (EPZ47_29490).
8. 1-(5-Phospho-D-ribosyl)-5-amino-4-imidazolecarboxylate <=> 1-(5'-Phosphoribosyl)-5-amino-4-(N-succinocarboxamide)-imidazole. ATP + 1-(5-Phospho-D-ribosyl)-5-amino-4-imidazolecarboxylate + L-Aspartate <=> ADP + Orthophosphate + 1-(5'-Phosphoribosyl)-5-amino-4-(N-succinocarboxamide)-imidazole (R04591, EC 6.3.2.6). Catalysed by phosphoribosylaminoimidazole-succinocarboxamide synthase: EPZ47_07350.
9. 1-(5'-Phosphoribosyl)-5-amino-4-(N-succinocarboxamide)-imidazole <=> 1-(5'-Phosphoribosyl)-5-amino-4-imidazolecarboxamide. 1-(5'-Phosphoribosyl)-5-amino-4-(N-succinocarboxamide)-imidazole <=> Fumarate + 1-(5'-Phosphoribosyl)-5-amino-4-imidazolecarboxamide (R04559, EC 4.3.2.2). Catalysed by adenylosuccinate lyase: EPZ47_18190.
10. 1-(5'-Phosphoribosyl)-5-amino-4-imidazolecarboxamide <=> 1-(5'-Phosphoribosyl)-5-formamido-4-imidazolecarboxamide. 10-Formyltetrahydrofolate + 1-(5'-Phosphoribosyl)-5-amino-4-imidazolecarboxamide <=> Tetrahydrofolate + 1-(5'-Phosphoribosyl)-5-formamido-4-imidazolecarboxamide (R04560, EC 2.1.2.3). Catalysed by phosphoribosylaminoimidazolecarboxamide formyltransferase / IMP cyclohydrolase: purH (EPZ47_03170).
11. 1-(5'-Phosphoribosyl)-5-formamido-4-imidazolecarboxamide <=> IMP. IMP + H2O <=> 1-(5'-Phosphoribosyl)-5-formamido-4-imidazolecarboxamide (R01127, EC 3.5.4.10). Catalysed by phosphoribosylaminoimidazolecarboxamide formyltransferase / IMP cyclohydrolase: purH.

Reaction sequence 6
1. beta-D-Glucose 6-phosphate <=> D-Glucono-1,5-lactone 6-phosphate. beta-D-Glucose 6-phosphate + NADP+ <=> D-Glucono-1,5-lactone 6-phosphate + NADPH + H+ (R02736, EC 1.1.1.363, 1.1.1.49). Catalysed by glucose-6-phosphate 1-dehydrogenase: zwf (EPZ47_06665), EPZ47_13455. Alternatively: beta-D-Glucose 6-phosphate + NAD+ <=> D-Glucono-1,5-lactone 6-phosphate + NADH + H+ (R10907, EC 1.1.1.363). Catalysed by glucose-6-phosphate 1-dehydrogenase: zwf, EPZ47_13455.
2. D-Glucono-1,5-lactone 6-phosphate <=> 6-Phospho-D-gluconate. D-Glucono-1,5-lactone 6-phosphate + H2O <=> 6-Phospho-D-gluconate (R02035, EC 3.1.1.31). Catalysed by 6-phosphogluconolactonase: pgl (EPZ47_06670); 6-phosphogluconolactonase: EPZ47_12720.
3. 6-Phospho-D-gluconate <=> D-Ribulose 5-phosphate. 6-Phospho-D-gluconate + NADP+ <=> D-Ribulose 5-phosphate + CO2 + NADPH + H+ (R01528, EC 1.1.1.44). Catalysed by 6-phosphogluconate dehydrogenase: gnd (EPZ47_13450). Alternatively: 6-Phospho-D-gluconate + NAD+ <=> D-Ribulose 5-phosphate + CO2 + NADH + H+ (R10221, EC 1.1.1.343). Catalysed by 6-phosphogluconate dehydrogenase: gnd.
4. D-Ribulose 5-phosphate <=> D-Xylulose 5-phosphate (R01529, EC 5.1.3.1). Catalysed by ribulose-phosphate 3-epimerase: EPZ47_27020.
5. From the product of step 3: D-Ribulose 5-phosphate <=> D-Ribose 5-phosphate. D-Ribose 5-phosphate <=> D-Ribulose 5-phosphate (R01056, EC 5.3.1.6). Catalysed by ribose 5-phosphate isomerase A: rpiA (EPZ47_01110).
6. D-Ribose 5-phosphate + D-Xylulose 5-phosphate <=> Sedoheptulose 7-phosphate + D-Glyceraldehyde 3-phosphate. Sedoheptulose 7-phosphate + D-Glyceraldehyde 3-phosphate <=> D-Ribose 5-phosphate + D-Xylulose 5-phosphate (R01641, EC 2.2.1.1). Catalysed by transketolase: tkt (EPZ47_27770).
7. Sedoheptulose 7-phosphate + D-Glyceraldehyde 3-phosphate <=> D-Erythrose 4-phosphate + D-Fructose 6-phosphate (R08575, EC 2.2.1.2). Catalysed by transaldolase: tal (EPZ47_09645).
8. D-Erythrose 4-phosphate + D-Xylulose 5-phosphate <=> D-Fructose 6-phosphate + D-Glyceraldehyde 3-phosphate. D-Fructose 6-phosphate + D-Glyceraldehyde 3-phosphate <=> D-Erythrose 4-phosphate + D-Xylulose 5-phosphate (R01067, EC 2.2.1.1). Catalysed by transketolase: tkt.
9. D-Fructose 6-phosphate <=> alpha-D-Glucose 6-phosphate. alpha-D-Glucose 6-phosphate <=> D-Fructose 6-phosphate (R13199, EC 5.3.1.9). Catalysed by glucose-6-phosphate isomerase: EPZ47_25255.
10. alpha-D-Glucose 6-phosphate <=> beta-D-Glucose 6-phosphate (R02739, EC 5.1.3.15, 5.3.1.9). Catalysed by glucose-6-phosphate 1-epimerase: EPZ47_29465; glucose-6-phosphate isomerase: EPZ47_25255.

Reaction sequence 7
1. Pyruvate <=> (S)-2-Acetolactate. (S)-2-Acetolactate + CO2 <=> 2 Pyruvate (R00226, EC 2.2.1.6). Catalysed by acetolactate synthase I/II/III large subunit: EPZ47_17490, EPZ47_23790, EPZ47_25130; acetolactate synthase I/III small subunit: ilvN (EPZ47_25125).
2. (S)-2-Acetolactate <=> 3-Hydroxy-3-methyl-2-oxobutanoic acid (R05071, EC 1.1.1.86). Catalysed by ketol-acid reductoisomerase: ilvC (EPZ47_25120).
3. 3-Hydroxy-3-methyl-2-oxobutanoic acid => (R)-2,3-Dihydroxy-3-methylbutanoate. (R)-2,3-Dihydroxy-3-methylbutanoate + NADP+ <=> 3-Hydroxy-3-methyl-2-oxobutanoic acid + NADPH + H+ (R04440, EC 1.1.1.86). Catalysed by ketol-acid reductoisomerase: ilvC.
- Alternative to steps 2-3: (S)-2-Acetolactate => (R)-2,3-Dihydroxy-3-methylbutanoate. (R)-2,3-Dihydroxy-3-methylbutanoate + NADP+ <=> (S)-2-Acetolactate + NADPH + H+ (R04439, EC 1.1.1.86). Catalysed by ketol-acid reductoisomerase: ilvC.
4. (R)-2,3-Dihydroxy-3-methylbutanoate <=> 3-Methyl-2-oxobutanoic acid. (R)-2,3-Dihydroxy-3-methylbutanoate <=> 3-Methyl-2-oxobutanoic acid + H2O (R04441, EC 4.2.1.9). Catalysed by dihydroxy-acid dehydratase: EPZ47_28225.
5. 3-Methyl-2-oxobutanoic acid <=> L-Valine. L-Valine + 2-Oxoglutarate <=> 3-Methyl-2-oxobutanoic acid + L-Glutamate (R01214, EC 2.6.1.42). Catalysed by branched-chain amino acid aminotransferase: EPZ47_12075.
6. New starting compound: 2-Oxobutanoate <=> (S)-2-Aceto-2-hydroxybutanoate. Pyruvate + 2-Oxobutanoate <=> (S)-2-Aceto-2-hydroxybutanoate + CO2 (R08648, EC 2.2.1.6). Catalysed by acetolactate synthase I/II/III large subunit: EPZ47_17490, EPZ47_23790, EPZ47_25130; acetolactate synthase I/III small subunit: ilvN.
7. (S)-2-Aceto-2-hydroxybutanoate <=> (R)-3-Hydroxy-3-methyl-2-oxopentanoate (R05069, EC 1.1.1.86). Catalysed by ketol-acid reductoisomerase: ilvC.
8. (R)-3-Hydroxy-3-methyl-2-oxopentanoate => (R)-2,3-Dihydroxy-3-methylpentanoate. (R)-2,3-Dihydroxy-3-methylpentanoate + NADP+ <=> (R)-3-Hydroxy-3-methyl-2-oxopentanoate + NADPH + H+ (R05068, EC 1.1.1.86). Catalysed by ketol-acid reductoisomerase: ilvC.
9. (R)-2,3-Dihydroxy-3-methylpentanoate <=> (S)-3-Methyl-2-oxopentanoic acid. (R)-2,3-Dihydroxy-3-methylpentanoate <=> (S)-3-Methyl-2-oxopentanoic acid + H2O (R05070, EC 4.2.1.9). Catalysed by dihydroxy-acid dehydratase: EPZ47_28225.
10. (S)-3-Methyl-2-oxopentanoic acid <=> L-Isoleucine. L-Isoleucine + 2-Oxoglutarate <=> (S)-3-Methyl-2-oxopentanoic acid + L-Glutamate (R02199, EC 2.6.1.42). Catalysed by branched-chain amino acid aminotransferase: EPZ47_12075.

Reaction sequence 8
1. L-Glutamate <=> L-Glutamyl-tRNA(Glu). tRNA(Glu) + L-Glutamate + ATP <=> L-Glutamyl-tRNA(Glu) + Diphosphate + AMP (R05578, EC 6.1.1.17). Catalysed by glutamyl-tRNA synthetase: EPZ47_19550.
2. L-Glutamyl-tRNA(Glu) <=> (S)-4-Amino-5-oxopentanoate. L-Glutamyl-tRNA(Glu) + NADPH + H+ <=> (S)-4-Amino-5-oxopentanoate + tRNA(Glu) + NADP+ (R04109, EC 1.2.1.70). Catalysed by glutamyl-tRNA reductase: EPZ47_24850.
3. (S)-4-Amino-5-oxopentanoate <=> 5-Aminolevulinate. 5-Aminolevulinate <=> (S)-4-Amino-5-oxopentanoate (R02272, EC 5.4.3.8). Catalysed by glutamate-1-semialdehyde 2,1-aminomutase: hemL (EPZ47_25985).
4. 5-Aminolevulinate <=> Porphobilinogen. 2 5-Aminolevulinate <=> Porphobilinogen + 2 H2O (R00036, EC 4.2.1.24). Catalysed by porphobilinogen synthase: EPZ47_10200, hemB (EPZ47_28615).
5. Porphobilinogen <=> Hydroxymethylbilane. 4 Porphobilinogen + H2O <=> Hydroxymethylbilane + 4 Ammonia (R00084, EC 2.5.1.61). Catalysed by hydroxymethylbilane synthase: EPZ47_28715.
6. Hydroxymethylbilane <=> Uroporphyrinogen III. Hydroxymethylbilane <=> Uroporphyrinogen III + H2O (R03165, EC 4.2.1.75). Catalysed by uroporphyrinogen III methyltransferase / synthase: EPZ47_28710.
7. Uroporphyrinogen III <=> Coproporphyrinogen III. Uroporphyrinogen III <=> Coproporphyrinogen III + 4 CO2 (R03197, EC 4.1.1.37). Catalysed by uroporphyrinogen decarboxylase: EPZ47_02095.
8. Coproporphyrinogen III <=> Protoporphyrinogen IX. Coproporphyrinogen III + Oxygen <=> Protoporphyrinogen IX + 2 CO2 + 2 H2O (R03220, EC 1.3.3.3). Catalysed by coproporphyrinogen III oxidase: EPZ47_00340. Alternatively: Coproporphyrinogen III + 2 S-Adenosyl-L-methionine <=> Protoporphyrinogen IX + 2 CO2 + 2 L-Methionine + 2 5'-Deoxyadenosine (R06895, EC 1.3.98.3). Catalysed by oxygen-independent coproporphyrinogen III oxidase: hemN (EPZ47_09330), hemN (EPZ47_16365), EPZ47_16370.
9. Protoporphyrinogen IX <=> Protoporphyrin. Protoporphyrinogen IX + 3 Acceptor <=> Protoporphyrin + 3 Reduced acceptor (R12605, EC 1.3.99.-). Catalysed by protoporphyrinogen IX oxidase: hemJ (EPZ47_26945).
10. Protoporphyrin <=> Heme. Protoporphyrin + Fe2+ <=> Heme + 2 H+ (R00310, EC 4.98.1.1). Catalysed by protoporphyrin/coproporphyrin ferrochelatase: EPZ47_24785.

Reaction sequence 9
1. L-Aspartate <=> 4-Phospho-L-aspartate. ATP + L-Aspartate <=> ADP + 4-Phospho-L-aspartate (R00480, EC 2.7.2.4). Catalysed by aspartate kinase: EPZ47_22815.
2. 4-Phospho-L-aspartate <=> L-Aspartate 4-semialdehyde. L-Aspartate 4-semialdehyde + Orthophosphate + NADP+ <=> 4-Phospho-L-aspartate + NADPH + H+ (R02291, EC 1.2.1.11). Catalysed by aspartate-semialdehyde dehydrogenase: asd (EPZ47_19470).
3. L-Aspartate 4-semialdehyde <=> (2S,4S)-4-Hydroxy-2,3,4,5-tetrahydrodipicolinate. L-Aspartate 4-semialdehyde + Pyruvate <=> (2S,4S)-4-Hydroxy-2,3,4,5-tetrahydrodipicolinate + H2O (R10147, EC 4.3.3.7). Catalysed by 4-hydroxy-tetrahydrodipicolinate synthase: EPZ47_05075, EPZ47_07335, EPZ47_18385, dapA (EPZ47_18430), EPZ47_18640.
4. (2S,4S)-4-Hydroxy-2,3,4,5-tetrahydrodipicolinate <=> 2,3,4,5-Tetrahydrodipicolinate. 2,3,4,5-Tetrahydrodipicolinate + NAD+ + H2O <=> (2S,4S)-4-Hydroxy-2,3,4,5-tetrahydrodipicolinate + NADH + H+ (R04198, EC 1.17.1.8). Catalysed by 4-hydroxy-tetrahydrodipicolinate reductase: EPZ47_04030. Alternatively: 2,3,4,5-Tetrahydrodipicolinate + NADP+ + H2O <=> (2S,4S)-4-Hydroxy-2,3,4,5-tetrahydrodipicolinate + NADPH + H+ (R04199, EC 1.17.1.8). Catalysed by 4-hydroxy-tetrahydrodipicolinate reductase: EPZ47_04030.
5. 2,3,4,5-Tetrahydrodipicolinate <=> N-Succinyl-2-L-amino-6-oxoheptanedioate. Succinyl-CoA + 2,3,4,5-Tetrahydrodipicolinate + H2O <=> CoA + N-Succinyl-2-L-amino-6-oxoheptanedioate (R04365, EC 2.3.1.117). Catalysed by 2,3,4,5-tetrahydropyridine-2,6-dicarboxylate N-succinyltransferase: dapD (EPZ47_05725).
6. N-Succinyl-2-L-amino-6-oxoheptanedioate <=> N-Succinyl-LL-2,6-diaminoheptanedioate. N-Succinyl-LL-2,6-diaminoheptanedioate + 2-Oxoglutarate <=> N-Succinyl-2-L-amino-6-oxoheptanedioate + L-Glutamate (R04475, EC 2.6.1.17). Catalysed by acetylornithine/N-succinyldiaminopimelate aminotransferase: EPZ47_04930; N-succinyldiaminopimelate aminotransferase: dapC (EPZ47_05740).
7. N-Succinyl-LL-2,6-diaminoheptanedioate <=> LL-2,6-Diaminoheptanedioate. N-Succinyl-LL-2,6-diaminoheptanedioate + H2O <=> Succinate + LL-2,6-Diaminoheptanedioate (R02734, EC 3.5.1.18). Catalysed by succinyl-diaminopimelate desuccinylase: EPZ47_05705.
8. LL-2,6-Diaminoheptanedioate <=> meso-2,6-Diaminoheptanedioate (R02735, EC 5.1.1.7). Catalysed by diaminopimelate epimerase: EPZ47_19655, dapF (EPZ47_20165), EPZ47_28775.
9. meso-2,6-Diaminoheptanedioate <=> L-Lysine. meso-2,6-Diaminoheptanedioate <=> L-Lysine + CO2 (R00451, EC 4.1.1.20). Catalysed by diaminopimelate decarboxylase: lysA (EPZ47_28770).

Reaction sequence 10 (genes listed for only part of it)
1. L-Aspartate <=> 4-Phospho-L-aspartate. Reaction R00480 (EPZ47_22815), as in step 1 of reaction sequence 9.
2. 4-Phospho-L-aspartate <=> L-Aspartate 4-semialdehyde. Reaction R02291 (asd), as in step 2 of reaction sequence 9.
3. L-Aspartate 4-semialdehyde <=> L-Homoserine. L-Homoserine + NAD+ <=> L-Aspartate 4-semialdehyde + NADH + H+ (R01773, EC 1.1.1.3). Catalysed by homoserine dehydrogenase: EPZ47_05435, EPZ47_26285. Alternatively: L-Homoserine + NADP+ <=> L-Aspartate 4-semialdehyde + NADPH + H+ (R01775, EC 1.1.1.3). Catalysed by homoserine dehydrogenase: EPZ47_05435, EPZ47_26285.
4. L-Homoserine <=> O-Succinyl-L-homoserine. Succinyl-CoA + L-Homoserine <=> CoA + O-Succinyl-L-homoserine (R01777, EC 2.3.1.46). Catalysed by homoserine O-acetyltransferase/O-succinyltransferase: EPZ47_28055.
5. O-Succinyl-L-homoserine <=> L-Cystathionine. O-Succinyl-L-homoserine + L-Cysteine <=> L-Cystathionine + Succinate (R03260, EC 2.5.1.48). Catalysed by cystathionine gamma-synthase: EPZ47_26310.
6. From the product of step 3: L-Homoserine <=> O-Phospho-L-homoserine. ATP + L-Homoserine <=> ADP + O-Phospho-L-homoserine (R01771, EC 2.7.1.39). Catalysed by phosphoserine / homoserine phosphotransferase: thrH (EPZ47_20090); homoserine kinase type II: EPZ47_00165.
7. O-Phospho-L-homoserine <=> L-Cystathionine. Reaction R13363. No gene is listed for this step.
8. L-Cystathionine <=> L-Homocysteine. L-Cystathionine + H2O <=> L-Homocysteine + Ammonia + Pyruvate (R01286, EC 4.4.1.13). Catalysed by cysteine-S-conjugate beta-lyase: EPZ47_15090.
9. L-Homocysteine <=> L-Methionine. 5-Methyltetrahydrofolate + L-Homocysteine <=> Tetrahydrofolate + L-Methionine (R00946, EC 2.1.1.13). Catalysed by 5-methyltetrahydrofolate--homocysteine methyltransferase: EPZ47_10545. Alternatively: 5-Methyltetrahydropteroyltri-L-glutamate + L-Homocysteine <=> Tetrahydropteroyltri-L-glutamate + L-Methionine (R04405, EC 2.1.1.14). Catalysed by 5-methyltetrahydropteroyltriglutamate--homocysteine methyltransferase: EPZ47_23920.

Reaction sequence 11
1. Cob(II)yrinate a,c diamide <=> Adenosyl cobyrinate a,c diamide. 2 ATP + 2 Cob(II)yrinate a,c diamide + [Reduced NADPH---hemoprotein reductase] <=> 2 Triphosphate + 2 Adenosyl cobyrinate a,c diamide + [Oxidized NADPH---hemoprotein reductase] (R12184, EC 2.5.1.17). Catalysed by cob(I)alamin adenosyltransferase: EPZ47_23590; cob(I)alamin adenosyltransferase: cobO (EPZ47_22490).
2. Adenosyl cobyrinate a,c diamide <=> Adenosyl cobyrinate hexaamide. Adenosyl cobyrinate a,c diamide + 4 L-Glutamine + 4 ATP + 4 H2O <=> Adenosyl cobyrinate hexaamide + 4 L-Glutamate + 4 Orthophosphate + 4 ADP (R05225, EC 6.3.5.10). Catalysed by adenosylcobyric acid synthase: EPZ47_22465.
3. Adenosyl cobyrinate hexaamide <=> Adenosyl cobinamide. ATP + Adenosyl cobyrinate hexaamide + (R)-1-Aminopropan-2-ol <=> ADP + Orthophosphate + Adenosyl cobinamide (R07302, EC 6.3.1.10). Catalysed by cobalamin biosynthesis protein CobC: EPZ47_22470; adenosylcobinamide-phosphate synthase: EPZ47_22475.
4. Adenosyl cobinamide <=> Adenosyl cobinamide phosphate. Adenosyl cobinamide + ATP <=> Adenosyl cobinamide phosphate + ADP (R05221, EC 2.7.1.156). Catalysed by adenosylcobinamide kinase / adenosylcobinamide-phosphate guanylyltransferase: EPZ47_22460. Alternatively: Adenosyl cobinamide + GTP <=> Adenosyl cobinamide phosphate + GDP (R06558, EC 2.7.1.156). Catalysed by adenosylcobinamide kinase / adenosylcobinamide-phosphate guanylyltransferase: EPZ47_22460.
- Alternative to steps 3-4: Adenosyl cobyrinate hexaamide <=> Adenosyl cobinamide phosphate. Adenosyl cobyrinate hexaamide + D-1-Aminopropan-2-ol O-phosphate + ATP <=> Adenosyl cobinamide phosphate + ADP + Orthophosphate (R06529, EC 6.3.1.10). Catalysed by cobalamin biosynthesis protein CobC: EPZ47_22470; adenosylcobinamide-phosphate synthase: EPZ47_22475.
5. Adenosyl cobinamide phosphate <=> Adenosine-GDP-cobinamide. Adenosyl cobinamide phosphate + GTP <=> Adenosine-GDP-cobinamide + Diphosphate (R05222, EC 2.7.7.62). Catalysed by adenosylcobinamide kinase / adenosylcobinamide-phosphate guanylyltransferase: EPZ47_22460.
6. New starting compound: Dimethylbenzimidazole <=> N1-(5-Phospho-alpha-D-ribosyl)-5,6-dimethylbenzimidazole. Nicotinate D-ribonucleotide + Dimethylbenzimidazole <=> Nicotinate + N1-(5-Phospho-alpha-D-ribosyl)-5,6-dimethylbenzimidazole + H+ (R04148, EC 2.4.2.21). Catalysed by nicotinate-nucleotide--dimethylbenzimidazole phosphoribosyltransferase: cobT (EPZ47_22455).
7. N1-(5-Phospho-alpha-D-ribosyl)-5,6-dimethylbenzimidazole <=> alpha-Ribazole. N1-(5-Phospho-alpha-D-ribosyl)-5,6-dimethylbenzimidazole + H2O <=> alpha-Ribazole + Orthophosphate (R04594, EC 3.1.3.73). Catalysed by alpha-ribazole phosphatase: EPZ47_22450.
8. Adenosine-GDP-cobinamide + alpha-Ribazole <=> Cobamide coenzyme. Cobamide coenzyme + GMP <=> Adenosine-GDP-cobinamide + alpha-Ribazole (R05223, EC 2.7.8.26). Catalysed by adenosylcobinamide-GDP ribazoletransferase: EPZ47_22445.

Reaction sequence 12
1. Malonyl-[acyl-carrier protein] <=> Malonyl-[acp] methyl ester. S-Adenosyl-L-methionine + Malonyl-[acyl-carrier protein] <=> S-Adenosyl-L-homocysteine + Malonyl-[acp] methyl ester (R09543, EC 2.1.1.197). Catalysed by malonyl-CoA O-methyltransferase: bioC (EPZ47_27290).
2. Malonyl-[acp] methyl ester <=> 3-Ketoglutaryl-[acp] methyl ester. Malonyl-[acp] methyl ester + Malonyl-[acyl-carrier protein] <=> 3-Ketoglutaryl-[acp] methyl ester + CO2 + Acyl-carrier protein (R10115, EC 2.3.1.179, 2.3.1.41). Catalysed by 3-oxoacyl-[acyl-carrier-protein] synthase I: EPZ47_02205, EPZ47_14950, EPZ47_20905; 3-oxoacyl-[acyl-carrier-protein] synthase II: EPZ47_02190, fabF.
3. 3-Ketoglutaryl-[acp] methyl ester <=> 3-Hydroxyglutaryl-[acp] methyl ester. 3-Ketoglutaryl-[acp] methyl ester + NADPH + H+ <=> 3-Hydroxyglutaryl-[acp] methyl ester + NADP+ (R10116, EC 1.1.1.100). Catalysed by 3-oxoacyl-[acyl-carrier protein] reductase: EPZ47_01225, fabG, EPZ47_03290, EPZ47_11065, EPZ47_11070, EPZ47_13695, EPZ47_15015, EPZ47_20115, EPZ47_23150.
4. 3-Hydroxyglutaryl-[acp] methyl ester <=> Enoylglutaryl-[acp] methyl ester. 3-Hydroxyglutaryl-[acp] methyl ester <=> Enoylglutaryl-[acp] methyl ester + H2O (R10117, EC 4.2.1.59). Catalysed by 3-hydroxyacyl-[acyl-carrier-protein] dehydratase: fabZ.
5. Enoylglutaryl-[acp] methyl ester <=> Glutaryl-[acp] methyl ester. Enoylglutaryl-[acp] methyl ester + NADPH + H+ <=> Glutaryl-[acp] methyl ester + NADP+ (R10118, EC 1.3.1.10). Catalysed by enoyl-[acyl-carrier protein] reductase I: EPZ47_12555.
6. Glutaryl-[acp] methyl ester <=> 3-Ketopimeloyl-[acp] methyl ester. Glutaryl-[acp] methyl ester + Malonyl-[acyl-carrier protein] <=> 3-Ketopimeloyl-[acp] methyl ester + CO2 + Acyl-carrier protein (R10119, EC 2.3.1.179, 2.3.1.41). Catalysed by 3-oxoacyl-[acyl-carrier-protein] synthase I: EPZ47_02205, EPZ47_14950, EPZ47_20905; 3-oxoacyl-[acyl-carrier-protein] synthase II: EPZ47_02190, fabF.
7. 3-Ketopimeloyl-[acp] methyl ester <=> 3-Hydroxypimeloyl-[acp] methyl ester. 3-Ketopimeloyl-[acp] methyl ester + NADPH + H+ <=> 3-Hydroxypimeloyl-[acp] methyl ester + NADP+ (R10120, EC 1.1.1.100). Catalysed by 3-oxoacyl-[acyl-carrier protein] reductase: EPZ47_01225, fabG, EPZ47_03290, EPZ47_11065, EPZ47_11070, EPZ47_13695, EPZ47_15015, EPZ47_20115, EPZ47_23150.
8. 3-Hydroxypimeloyl-[acp] methyl ester <=> Enoylpimeloyl-[acp] methyl ester. 3-Hydroxypimeloyl-[acp] methyl ester <=> Enoylpimeloyl-[acp] methyl ester + H2O (R10121, EC 4.2.1.59). Catalysed by 3-hydroxyacyl-[acyl-carrier-protein] dehydratase: fabZ.
9. Enoylpimeloyl-[acp] methyl ester <=> Pimeloyl-[acyl-carrier protein] methyl ester. Enoylpimeloyl-[acp] methyl ester + NADPH + H+ <=> Pimeloyl-[acyl-carrier protein] methyl ester + NADP+ (R10122, EC 1.3.1.10). Catalysed by enoyl-[acyl-carrier protein] reductase I: EPZ47_12555.
10. Pimeloyl-[acyl-carrier protein] methyl ester <=> Pimeloyl-[acyl-carrier protein]. Pimeloyl-[acyl-carrier protein] methyl ester + H2O <=> Pimeloyl-[acyl-carrier protein] + Methanol (R09725, EC 3.1.1.85). Catalysed by pimeloyl-[acyl-carrier protein] methyl ester esterase: EPZ47_27295.

Reaction sequence 13
1. GTP <=> 2,5-Diamino-6-(5-phospho-D-ribosylamino)pyrimidin-4(3H)-one. GTP + 4 H2O <=> Formate + 2,5-Diamino-6-(5-phospho-D-ribosylamino)pyrimidin-4(3H)-one + 2 Orthophosphate (R00425, EC 3.5.4.25). Catalysed by GTP cyclohydrolase II: ribA (EPZ47_26445); 3,4-dihydroxy 2-butanone 4-phosphate synthase / GTP cyclohydrolase II: EPZ47_16125, ribB (EPZ47_26475).
2. 2,5-Diamino-6-(5-phospho-D-ribosylamino)pyrimidin-4(3H)-one <=> 5-Amino-6-(5'-phosphoribosylamino)uracil. 2,5-Diamino-6-(5-phospho-D-ribosylamino)pyrimidin-4(3H)-one + H2O <=> 5-Amino-6-(5'-phosphoribosylamino)uracil + Ammonia (R03459, EC 3.5.4.26). Catalysed by diaminohydroxyphosphoribosylaminopyrimidine deaminase / 5-amino-6-(5-phosphoribosylamino)uracil reductase: ribD (EPZ47_26485).
3. 5-Amino-6-(5'-phosphoribosylamino)uracil <=> 5-Amino-6-(5'-phospho-D-ribitylamino)uracil. 5-Amino-6-(5'-phospho-D-ribitylamino)uracil + NADP+ <=> 5-Amino-6-(5'-phosphoribosylamino)uracil + NADPH + H+ (R03458, EC 1.1.1.193). Catalysed by diaminohydroxyphosphoribosylaminopyrimidine deaminase / 5-amino-6-(5-phosphoribosylamino)uracil reductase: ribD.
4. 5-Amino-6-(5'-phospho-D-ribitylamino)uracil <=> 5-Amino-6-(1-D-ribitylamino)uracil. 5-Amino-6-(5'-phospho-D-ribitylamino)uracil + H2O <=> 5-Amino-6-(1-D-ribitylamino)uracil + Orthophosphate (R07280, EC 3.1.3.104). Catalysed by FMN hydrolase / 5-amino-6-(5-phospho-D-ribitylamino)uracil phosphatase: EPZ47_28790.
5. New starting compound: D-Ribulose 5-phosphate <=> L-3,4-Dihydroxybutan-2-one 4-phosphate. D-Ribulose 5-phosphate <=> L-3,4-Dihydroxybutan-2-one 4-phosphate + Formate (R07281, EC 4.1.99.12). Catalysed by 3,4-dihydroxy 2-butanone 4-phosphate synthase / GTP cyclohydrolase II: EPZ47_16125, ribB.
6. 5-Amino-6-(1-D-ribitylamino)uracil + L-3,4-Dihydroxybutan-2-one 4-phosphate <=> 6,7-Dimethyl-8-(D-ribityl)lumazine. 5-Amino-6-(1-D-ribitylamino)uracil + L-3,4-Dihydroxybutan-2-one 4-phosphate <=> 6,7-Dimethyl-8-(D-ribityl)lumazine + 2 H2O + Orthophosphate (R04457, EC 2.5.1.78). Catalysed by 6,7-dimethyl-8-ribityllumazine synthase: EPZ47_22830, EPZ47_26470.
7. 6,7-Dimethyl-8-(D-ribityl)lumazine <=> Riboflavin. 2 6,7-Dimethyl-8-(D-ribityl)lumazine <=> Riboflavin + 5-Amino-6-(1-D-ribitylamino)uracil (R00066, EC 2.5.1.9). Catalysed by riboflavin synthase: EPZ47_26480.
8. Riboflavin <=> FMN. ATP + Riboflavin <=> ADP + FMN (R00549, EC 2.7.1.26). Catalysed by riboflavin kinase / FMN adenylyltransferase: EPZ47_25485.
9. FMN <=> FAD. ATP + FMN <=> Diphosphate + FAD (R00161, EC 2.7.7.2). Catalysed by riboflavin kinase / FMN adenylyltransferase: EPZ47_25485.

Reaction sequence 14 (genes listed for only part of it)
1. 5-Phospho-alpha-D-ribose 1-diphosphate <=> 1-(5-Phospho-D-ribosyl)-ATP. 1-(5-Phospho-D-ribosyl)-ATP + Diphosphate <=> ATP + 5-Phospho-alpha-D-ribose 1-diphosphate (R01071, EC 2.4.2.17). Catalysed by ATP phosphoribosyltransferase: EPZ47_04565; ATP phosphoribosyltransferase regulatory subunit: EPZ47_02725.
2. 1-(5-Phospho-D-ribosyl)-ATP <=> Phosphoribosyl-AMP. 1-(5-Phospho-D-ribosyl)-ATP + H2O <=> Phosphoribosyl-AMP + Diphosphate (R04035, EC 3.6.1.31). Catalysed by phosphoribosyl-ATP pyrophosphohydrolase: EPZ47_01925.
3. Phosphoribosyl-AMP <=> 5-(5-Phospho-D-ribosylaminoformimino)-1-(5-phosphoribosyl)-imidazole-4-carboxamide. Phosphoribosyl-AMP + H2O <=> 5-(5-Phospho-D-ribosylaminoformimino)-1-(5-phosphoribosyl)-imidazole-4-carboxamide (R04037, EC 3.5.4.19). Catalysed by phosphoribosyl-AMP cyclohydrolase: hisI (EPZ47_01930).
4. 5-(5-Phospho-D-ribosylaminoformimino)-1-(5-phosphoribosyl)-imidazole-4-carboxamide <=> N-(5'-Phospho-D-1'-ribulosylformimino)-5-amino-1-(5''-phospho-D-ribosyl)-4-imidazolecarboxamide (R04640, EC 5.3.1.16). Catalysed by phosphoribosylformimino-5-aminoimidazole carboxamide ribotide isomerase: hisA (EPZ47_01600).
5. N-(5'-Phospho-D-1'-ribulosylformimino)-5-amino-1-(5''-phospho-D-ribosyl)-4-imidazolecarboxamide <=> D-erythro-1-(Imidazol-4-yl)glycerol 3-phosphate. N-(5'-Phospho-D-1'-ribulosylformimino)-5-amino-1-(5''-phospho-D-ribosyl)-4-imidazolecarboxamide + L-Glutamine <=> D-erythro-1-(Imidazol-4-yl)glycerol 3-phosphate + 1-(5'-Phosphoribosyl)-5-amino-4-imidazolecarboxamide + L-Glutamate (R04558, EC 4.3.2.10). Catalysed by imidazole glycerol-phosphate synthase subunit HisF: hisF (EPZ47_01605), hisF (EPZ47_08505); imidazole glycerol-phosphate synthase subunit HisH: hisH (EPZ47_01590), hisH (EPZ47_08510).
6. D-erythro-1-(Imidazol-4-yl)glycerol 3-phosphate <=> 3-(Imidazol-4-yl)-2-oxopropyl phosphate. D-erythro-1-(Imidazol-4-yl)glycerol 3-phosphate <=> 3-(Imidazol-4-yl)-2-oxopropyl phosphate + H2O (R03457, EC 4.2.1.19). Catalysed by imidazoleglycerol-phosphate dehydratase: hisB (EPZ47_01585).
7. 3-(Imidazol-4-yl)-2-oxopropyl phosphate <=> L-Histidinol phosphate. L-Histidinol phosphate + 2-Oxoglutarate <=> 3-(Imidazol-4-yl)-2-oxopropyl phosphate + L-Glutamate (R03243, EC 2.6.1.9). Catalysed by histidinol-phosphate aminotransferase: EPZ47_04575, EPZ47_08395.
8. L-Histidinol phosphate <=> L-Histidinol. Reaction R03013. No gene is listed for this step.
9. L-Histidinol <=> L-Histidinal. L-Histidinol + NAD+ <=> L-Histidinal + NADH + H+ (R03012, EC 1.1.1.23). Catalysed by histidinol dehydrogenase: hisD (EPZ47_04570).
10. L-Histidinal <=> L-Histidine. L-Histidinal + H2O + NAD+ <=> L-Histidine + NADH + H+ (R01163, EC 1.1.1.23). Catalysed by histidinol dehydrogenase: hisD.

Reaction sequence 15 (genes listed for only part of it)
1. L-Methionine <=> S-Adenosyl-L-methionine. Orthophosphate + Diphosphate + S-Adenosyl-L-methionine <=> ATP + L-Methionine + H2O (R00177, EC 2.5.1.6). Catalysed by S-adenosylmethionine synthetase: EPZ47_27785.
2. S-Adenosyl-L-methionine <=> S-Adenosylmethioninamine. S-Adenosyl-L-methionine + H+ <=> S-Adenosylmethioninamine + CO2 (R00178, EC 4.1.1.50). Catalysed by S-adenosylmethionine decarboxylase: speD (EPZ47_26975).
3. S-Adenosylmethioninamine <=> 5'-Methylthioadenosine. S-Adenosylmethioninamine + Putrescine <=> 5'-Methylthioadenosine + Spermidine (R01920, EC 2.5.1.16). Catalysed by spermidine synthase: EPZ47_01860, EPZ47_08225.
4. 5'-Methylthioadenosine <=> 5-Methylthio-D-ribose. Reaction R01401. No gene is listed for this step.
5. 5-Methylthio-D-ribose <=> S-Methyl-5-thio-D-ribose 1-phosphate. Reaction R04143. No gene is listed for this step.
- Alternative to steps 4-5: 5'-Methylthioadenosine <=> S-Methyl-5-thio-D-ribose 1-phosphate. 5'-Methylthioadenosine + Orthophosphate <=> Adenine + S-Methyl-5-thio-D-ribose 1-phosphate (R01402, EC 2.4.2.28). Catalysed by purine-nucleoside/S-methyl-5'-thioadenosine phosphorylase / adenosine deaminase: pgeF (EPZ47_25390).
6. S-Methyl-5-thio-D-ribose 1-phosphate <=> S-Methyl-5-thio-D-ribulose 1-phosphate (R04420, EC 5.3.1.23). Catalysed by methylthioribose-1-phosphate isomerase: mtnA (EPZ47_08375).
7. S-Methyl-5-thio-D-ribulose 1-phosphate <=> 2,3-Diketo-5-methylthiopentyl-1-phosphate. S-Methyl-5-thio-D-ribulose 1-phosphate <=> 2,3-Diketo-5-methylthiopentyl-1-phosphate + H2O (R07392, EC 4.2.1.109). Catalysed by methylthioribulose-1-phosphate dehydratase: EPZ47_21130.
8. 2,3-Diketo-5-methylthiopentyl-1-phosphate <=> 2-Hydroxy-3-keto-5-methylthiopentenyl-1-phosphate. Reaction R07393. No gene is listed for this step.
9. 2-Hydroxy-3-keto-5-methylthiopentenyl-1-phosphate <=> 1,2-Dihydroxy-5-(methylthio)pent-1-en-3-one. Reaction R07394. No gene is listed for this step.
- Alternative to steps 8-9: 2,3-Diketo-5-methylthiopentyl-1-phosphate <=> 1,2-Dihydroxy-5-(methylthio)pent-1-en-3-one. 2,3-Diketo-5-methylthiopentyl-1-phosphate + H2O <=> 1,2-Dihydroxy-5-(methylthio)pent-1-en-3-one + Orthophosphate (R07395, EC 3.1.3.77). Catalysed by enolase-phosphatase E1: mtnC (EPZ47_21120).

Name of this pathway: Metabolic pathways - Pseudomonas viciae
KEGG pathway pvk01100
